Paracoccus_lumpedNitrification_completeMedia (Riemer1818/cattlelyst_models_2021): Nicotinate and nicotinamide metabolism
Organism: Paracoccus denitrificans
16 reactions and 16 genes.
The model file names no subsystems; reactions are grouped by the subsystem or pathway that their identifiers have in BiGG, VMH, KEGG or MetaCyc, so a group may be only a fragment of its pathway.

reaction | equation | compartment | EC | gene rule | PMID
NADPH:NAD+ oxidoreductase (B-specific) | NAD + NADPH ⇌ NADH + NADP | cytosol_0 | 1.6.1.1, 1.6.1.2, 1.6.1.3 | fig|266.10.peg.2131 | -
ATP:NAD+ 2'-phosphotransferase | ATP + NAD ⇌ NADP + ADP + H+ | cytosol_0 | 2.7.1.23 | fig|266.10.peg.4418 | -
L aspartate oxygen oxidoreductase | O2 + L-Aspartate → H2O2 + H+ + Iminoaspartate | cytosol_0 | 1.4.3.16 | fig|266.10.peg.3587 | -
glycerone phosphate iminosuccinate alkyltransferase cyclizing | Glycerone-phosphate + Iminoaspartate → 2 H2O + Phosphate + Quinolinate | cytosol_0 | 2.5.1.72 | fig|266.10.peg.3588 | -
Nicotinate nucleotide pyrophosphate phosphoribosyltransferase carboxylating | H+ + PRPP + Quinolinate → CO2 + PPi + Nicotinate ribonucleotide | cytosol_0 | 2.4.2.19 | fig|266.10.peg.3586 | -
Nicotinate D-ribonucleotide phosphohydrolase | H2O + Nicotinate ribonucleotide → Phosphate + Nicotinate D-ribonucleoside | cytosol_0 | 3.1.3.5 | fig|266.10.peg.3723 | -
Nicotinate D-ribonucleoside:orthophosphate ribosyltransferase | Phosphate + Nicotinate D-ribonucleoside ⇌ H+ + Niacin + Ribose 1-phosphate | cytosol_0 | 2.4.2.1 | fig|266.10.peg.1217 | -
Nicotinate D ribonucleotide diphosphate phosphoribosyltransferase | PPi + Nicotinate ribonucleotide ⇌ PRPP + Niacin | cytosol_0 | 2.4.2.11 | fig|266.10.peg.807 | -
N-Ribosylnicotinamide:orthophosphate ribosyltransferase | Phosphate + N-Ribosylnicotinamide ⇌ H+ + Nicotinamide + Ribose 1-phosphate | cytosol_0 | 2.4.2.1 | fig|266.10.peg.1217 | -
Nicotinamide amidohydrolase | H2O + Nicotinamide → NH3 + Niacin | cytosol_0 | 3.5.1.19, 3.5.1.4 | fig|266.10.peg.806 | -
ATP:nicotinamide-nucleotide adenylyltransferase | ATP + Nicotinate ribonucleotide ⇌ PPi + Deamido-NAD | cytosol_0 | 2.7.7.1, 2.7.7.18 | fig|266.10.peg.3170 or fig|266.10.peg.3894 or fig|266.10.peg.2120 or fig|266.10.peg.3894 or fig|266.10.peg.3170 | -
Deamido-NAD+:L-glutamine amido-ligase (AMP-forming) | H2O + ATP + L-Glutamine + Deamido-NAD → NAD + PPi + AMP + L-Glutamate + 2 H+ | cytosol_0 | 6.3.5.1 | fig|266.10.peg.4630 or fig|266.10.peg.808 | -
deamido NAD plus ammonia ligase AMP forming | ATP + NH3 + Deamido-NAD → NAD + PPi + AMP + 2 H+ | cytosol_0 | 6.3.1.5, 6.3.5.1 | fig|266.10.peg.808 | -
Nicotinamide ribonucleotide phosphohydrolase | H2O + Nicotinamide ribonucleotide → Phosphate + N-Ribosylnicotinamide | cytosol_0 | 3.1.3.5 | fig|266.10.peg.3723 or fig|266.10.peg.4869 | -
ATP:N-ribosylnicotinamide 5'-phosphotransferase | ATP + N-Ribosylnicotinamide ⇌ ADP + H+ + Nicotinamide ribonucleotide | cytosol_0 | 2.7.1.22 | fig|266.10.peg.2864 | -
ATP:nicotinamide-nucleotide adenylyltransferase | ATP + Nicotinamide ribonucleotide ⇌ NAD + PPi | cytosol_0 | 2.7.7.1, 2.7.7.18 | fig|266.10.peg.2120 or fig|266.10.peg.3170 or fig|266.10.peg.3894 | -